2014_06_26_model (marichards/methanococcus): Amino sugar and nucleotide sugar metabolism
Organism: an organism or community that the file does not name
8 reactions and 5 genes.
The model file names no subsystems; reactions are grouped by the subsystem or pathway that their identifiers have in BiGG, VMH, KEGG or MetaCyc, so a group may be only a fragment of its pathway.

reaction | equation | compartment | EC | gene rule | PMID
Acetyl-CoA:D-glucosamine-1-phosphate N-acetyltransferase | D-Glucosamine1-phosphate + Acetyl-CoA → H + N-Acetyl-D-glucosamine1-phosphate + CoA | cytosol | 2.3.1.157 | mmp1076 and mmp1076 | -
UTP:N-acetyl-alpha-D-glucosamine-1-phosphate uridylyltransferase | N-Acetyl-D-glucosamine1-phosphate + UTP ⇌ PPi + UDP-N-acetylglucosamine | cytosol | 2.7.7.23 | mmp1076 and mmp1076 | -
UDP-N-acetyl-D-glucosamine 4-epimerase | UDP-N-acetylglucosamine ⇌ UDP-N-acetyl-D-galactosamine | cytosol | 5.1.3.2, 5.1.3.7 | mmp1090 | -
UDP-N-acetyl-D-glucosamine 2-epimerase | H2O + UDP-N-acetylglucosamine → UDP + N-Acetyl-D-mannosamine | cytosol | 3.2.1.183, 5.1.3.14 | mmp0705 or mmp0357 | -
UDP-N-acetyl-D-glucosamine 2-epimerase | UDP-N-acetylglucosamine ⇌ UDP-N-acetyl-D-mannosamine | cytosol | 5.1.3.14 | mmp0705 or mmp0357 | -
Phosphoenolpyruvate:UDP-N-acetyl-D-glucosamine | Phosphoenolpyruvate + UDP-N-acetylglucosamine → H + Phosphate + UDP-N-acetylglucosamine_enolpyruvate | cytosol | 2.5.1.7 | - | -
UDP-N-acetylmuramate:NADP+ oxidoreductase | H + NADPH + UDP-N-acetylglucosamine_enolpyruvate → NADP + UDP-MurNAc | cytosol | 1.1.1.158, 1.3.1.98 | - | -
D-Glucosamine 1-phosphate 1,6-phosphomutase | D-Glucosamine1-phosphate ⇌ D-Glucosamine_phosphate | cytosol | 5.4.2.10 | mmp1077 | -

Genes: mmp1076, mmp1090, mmp1077, mmp0705, mmp0357